Heme synthesis in Enterobacter asburiae LF7a
Subsystem of AGORA 1.03 Enterobacter asburiae LF7a, a genome-scale metabolic model of Enterobacter asburiae LF7a. It holds 9 reactions and 8 genes.

1. Ferrochelatase, Cytosol
   Fe2+ + Protoporphyrin -> 2 H+ + Protoheme  (cytosol)
   Genes: g.27062.CDS.1719

2. Heme O synthase, EC 2.5.1.-
   Farnesyl diphosphate + H2O + Protoheme -> Heme O + Diphosphate  (cytosol)
   Genes: g.27062.CDS.1400

3. glutamate-1-semialdehyde aminotransferase, EC 5.4.3.8
   L-Glutamate 1-semialdehyde <-> 5-Amino-4-oxopentanoate  (cytosol)
   Genes: g.27062.CDS.270

4. Porphobilinogen Synthase, EC 4.2.1.24
   2 5-Amino-4-oxopentanoate -> 2 H2O + H+ + Porphobilinogen  (cytosol)
   Genes: g.27062.CDS.1498

5. Hydroxymethylbilane Synthase, EC 2.5.1.61, 4.3.1.8
   H2O + 4 Porphobilinogen -> Hydroxymethylbilane + 4 Ammonium  (cytosol)
   Genes: g.27062.CDS.4453

6. Uroporphyrinogen-Iii Synthase, EC 4.2.1.75
   Hydroxymethylbilane -> H2O + Uroporphyrinogen III  (cytosol)
   Genes: g.27062.CDS.4617

7. Uroporphyrinogen Decarboxylase (Uroporphyrinogen Iii), EC 4.1.1.37
   4 H+ + Uroporphyrinogen III -> 4 CO2 + Coproporphyrinogen III  (cytosol)
   Genes: g.27062.CDS.506

8. Coproporphyrinogen Oxidase (O2 Required), EC 1.3.3.3
   Coproporphyrinogen III + 2 H+ + O2 -> 2 CO2 + 2 H2O + Protoporphyrinogen IX  (cytosol)
   Genes: g.27062.CDS.3813

9. uroporphyrinogen decarboxylase (uroporphyrinogen I)
   UroporphyrinogenI + 4 H+ -> 4 CO2 + Coproporphyrinogen I  (cytosol)
   Genes: g.27062.CDS.506